# Metabolic pathways - Streptomyces sp. Go40/10 (part 1 of 6)
KEGG pathway stgo01100
Organism: Streptomyces sp. Go40/10 (Prokaryotes > Bacteria > Actinomycetota > Streptomyces)
Genes are placed on KEGG's reference pathway by orthology. The organism may not use every step.
Only part of this genome's gene assignments is listed here.
Class: Pathway map

beta-Oxidation (module M00087, complete in this genome)
1. Palmitoyl-CoA <=> trans-Hexadec-2-enoyl-CoA. Palmitoyl-CoA + FAD <=> trans-Hexadec-2-enoyl-CoA + FADH2 (R01279, EC 1.3.3.6, 1.3.8.7). Catalysed by acyl-CoA oxidase: KBP30_00300, KBP30_41305; acyl-CoA dehydrogenase: KBP30_03075.
2. trans-Hexadec-2-enoyl-CoA <=> (S)-3-Hydroxyhexadecanoyl-CoA. (S)-3-Hydroxyhexadecanoyl-CoA <=> trans-Hexadec-2-enoyl-CoA + H2O (R04738, EC 4.2.1.17). Catalysed by enoyl-CoA hydratase: KBP30_13680; 3-hydroxyacyl-CoA dehydrogenase / enoyl-CoA hydratase / 3-hydroxybutyryl-CoA epimerase: KBP30_07695.
3. (S)-3-Hydroxyhexadecanoyl-CoA <=> 3-Oxopalmitoyl-CoA. (S)-3-Hydroxyhexadecanoyl-CoA + NAD+ <=> 3-Oxopalmitoyl-CoA + NADH + H+ (R04737, EC 1.1.1.35). Catalysed by 3-hydroxyacyl-CoA dehydrogenase / enoyl-CoA hydratase / 3-hydroxybutyryl-CoA epimerase: KBP30_07695.
4. 3-Oxopalmitoyl-CoA <=> Tetradecanoyl-CoA + Acetyl-CoA. Tetradecanoyl-CoA + Acetyl-CoA <=> CoA + 3-Oxopalmitoyl-CoA (R03991, EC 2.3.1.16). Catalysed by acetyl-CoA acyltransferase: KBP30_11020.
5. Tetradecanoyl-CoA <=> trans-Tetradec-2-enoyl-CoA. Tetradecanoyl-CoA + FAD <=> trans-Tetradec-2-enoyl-CoA + FADH2 (R03990, EC 1.3.3.6, 1.3.8.7). Catalysed by acyl-CoA oxidase: KBP30_00300, KBP30_41305; acyl-CoA dehydrogenase: KBP30_03075.
6. trans-Tetradec-2-enoyl-CoA <=> (S)-3-Hydroxytetradecanoyl-CoA. (S)-3-Hydroxytetradecanoyl-CoA <=> trans-Tetradec-2-enoyl-CoA + H2O (R04740, EC 4.2.1.17). Catalysed by enoyl-CoA hydratase: KBP30_13680; 3-hydroxyacyl-CoA dehydrogenase / enoyl-CoA hydratase / 3-hydroxybutyryl-CoA epimerase: KBP30_07695.
7. (S)-3-Hydroxytetradecanoyl-CoA <=> 3-Oxotetradecanoyl-CoA. (S)-3-Hydroxytetradecanoyl-CoA + NAD+ <=> 3-Oxotetradecanoyl-CoA + NADH (R04739, EC 1.1.1.35). Catalysed by 3-hydroxyacyl-CoA dehydrogenase / enoyl-CoA hydratase / 3-hydroxybutyryl-CoA epimerase: KBP30_07695.
8. 3-Oxotetradecanoyl-CoA <=> Lauroyl-CoA + Acetyl-CoA. Lauroyl-CoA + Acetyl-CoA <=> CoA + 3-Oxotetradecanoyl-CoA (R03858, EC 2.3.1.16). Catalysed by acetyl-CoA acyltransferase: KBP30_11020.
9. Lauroyl-CoA <=> 2-trans-Dodecenoyl-CoA. Lauroyl-CoA + FAD <=> 2-trans-Dodecenoyl-CoA + FADH2 (R03857, EC 1.3.3.6, 1.3.8.7). Catalysed by acyl-CoA oxidase: KBP30_00300, KBP30_41305; acyl-CoA dehydrogenase: KBP30_03075.
10. 2-trans-Dodecenoyl-CoA <=> (S)-3-Hydroxydodecanoyl-CoA. (S)-3-Hydroxydodecanoyl-CoA <=> 2-trans-Dodecenoyl-CoA + H2O (R04170, EC 4.2.1.17). Catalysed by enoyl-CoA hydratase: KBP30_13680; 3-hydroxyacyl-CoA dehydrogenase / enoyl-CoA hydratase / 3-hydroxybutyryl-CoA epimerase: KBP30_07695.
11. (S)-3-Hydroxydodecanoyl-CoA <=> 3-Oxododecanoyl-CoA. (S)-3-Hydroxydodecanoyl-CoA + NAD+ <=> 3-Oxododecanoyl-CoA + NADH + H+ (R04741, EC 1.1.1.35). Catalysed by 3-hydroxyacyl-CoA dehydrogenase / enoyl-CoA hydratase / 3-hydroxybutyryl-CoA epimerase: KBP30_07695.
12. 3-Oxododecanoyl-CoA <=> Decanoyl-CoA + Acetyl-CoA. Decanoyl-CoA + Acetyl-CoA <=> CoA + 3-Oxododecanoyl-CoA (R04742, EC 2.3.1.16). Catalysed by acetyl-CoA acyltransferase: KBP30_11020.
13. Decanoyl-CoA <=> trans-Dec-2-enoyl-CoA. Decanoyl-CoA + FAD <=> trans-Dec-2-enoyl-CoA + FADH2 (R04754, EC 1.3.3.6, 1.3.8.7). Catalysed by acyl-CoA oxidase: KBP30_00300, KBP30_41305; acyl-CoA dehydrogenase: KBP30_03075.
14. trans-Dec-2-enoyl-CoA <=> (S)-Hydroxydecanoyl-CoA. (S)-Hydroxydecanoyl-CoA <=> trans-Dec-2-enoyl-CoA + H2O (R04744, EC 4.2.1.17). Catalysed by enoyl-CoA hydratase: KBP30_13680; 3-hydroxyacyl-CoA dehydrogenase / enoyl-CoA hydratase / 3-hydroxybutyryl-CoA epimerase: KBP30_07695.
15. (S)-Hydroxydecanoyl-CoA <=> 3-Oxodecanoyl-CoA. Reaction R04743.
16. 3-Oxodecanoyl-CoA <=> Octanoyl-CoA + Acetyl-CoA. Octanoyl-CoA + Acetyl-CoA <=> CoA + 3-Oxodecanoyl-CoA (R03778, EC 2.3.1.16). Catalysed by acetyl-CoA acyltransferase: KBP30_11020.
17. Octanoyl-CoA <=> trans-Oct-2-enoyl-CoA. Octanoyl-CoA + FAD <=> trans-Oct-2-enoyl-CoA + FADH2 (R03777, EC 1.3.3.6, 1.3.8.7). Catalysed by acyl-CoA oxidase: KBP30_00300, KBP30_41305; acyl-CoA dehydrogenase: KBP30_03075.
18. trans-Oct-2-enoyl-CoA <=> (S)-3-Hydroxyoctanoyl-CoA. (S)-3-Hydroxyoctanoyl-CoA <=> trans-Oct-2-enoyl-CoA + H2O (R04746, EC 4.2.1.17). Catalysed by enoyl-CoA hydratase: KBP30_13680; 3-hydroxyacyl-CoA dehydrogenase / enoyl-CoA hydratase / 3-hydroxybutyryl-CoA epimerase: KBP30_07695.
19. (S)-3-Hydroxyoctanoyl-CoA <=> 3-Oxooctanoyl-CoA. (S)-3-Hydroxyoctanoyl-CoA + NAD+ <=> 3-Oxooctanoyl-CoA + NADH + H+ (R04745, EC 1.1.1.35). Catalysed by 3-hydroxyacyl-CoA dehydrogenase / enoyl-CoA hydratase / 3-hydroxybutyryl-CoA epimerase: KBP30_07695.
20. 3-Oxooctanoyl-CoA <=> Hexanoyl-CoA + Acetyl-CoA. Hexanoyl-CoA + Acetyl-CoA <=> CoA + 3-Oxooctanoyl-CoA (R04747, EC 2.3.1.16). Catalysed by acetyl-CoA acyltransferase: KBP30_11020.
21. Hexanoyl-CoA <=> trans-Hex-2-enoyl-CoA. Hexanoyl-CoA + FAD <=> trans-Hex-2-enoyl-CoA + FADH2 (R04751, EC 1.3.3.6, 1.3.8.7). Catalysed by acyl-CoA oxidase: KBP30_00300, KBP30_41305; acyl-CoA dehydrogenase: KBP30_03075.
22. trans-Hex-2-enoyl-CoA <=> (S)-Hydroxyhexanoyl-CoA. (S)-Hydroxyhexanoyl-CoA <=> trans-Hex-2-enoyl-CoA + H2O (R04749, EC 4.2.1.17). Catalysed by enoyl-CoA hydratase: KBP30_13680; 3-hydroxyacyl-CoA dehydrogenase / enoyl-CoA hydratase / 3-hydroxybutyryl-CoA epimerase: KBP30_07695.
23. (S)-Hydroxyhexanoyl-CoA <=> 3-Oxohexanoyl-CoA. (S)-Hydroxyhexanoyl-CoA + NAD+ <=> 3-Oxohexanoyl-CoA + NADH + H+ (R04748, EC 1.1.1.35). Catalysed by 3-hydroxyacyl-CoA dehydrogenase / enoyl-CoA hydratase / 3-hydroxybutyryl-CoA epimerase: KBP30_07695.
24. 3-Oxohexanoyl-CoA <=> Butanoyl-CoA + Acetyl-CoA. Acetyl-CoA + Butanoyl-CoA <=> CoA + 3-Oxohexanoyl-CoA (R01177, EC 2.3.1.16, 2.3.1.9). Catalysed by acetyl-CoA C-acetyltransferase: KBP30_07700, KBP30_13975, KBP30_24195, KBP30_36960; acetyl-CoA acyltransferase: KBP30_11020.
25. Butanoyl-CoA <=> Crotonoyl-CoA. Butanoyl-CoA + FAD <=> FADH2 + Crotonoyl-CoA (R01175, EC 1.3.3.6, 1.3.8.7). Catalysed by acyl-CoA oxidase: KBP30_00300, KBP30_41305; acyl-CoA dehydrogenase: KBP30_03075.
26. Crotonoyl-CoA <=> (S)-3-Hydroxybutanoyl-CoA. (S)-3-Hydroxybutanoyl-CoA <=> Crotonoyl-CoA + H2O (R03026, EC 4.2.1.17). Catalysed by enoyl-CoA hydratase: KBP30_13680; 3-hydroxyacyl-CoA dehydrogenase / enoyl-CoA hydratase / 3-hydroxybutyryl-CoA epimerase: KBP30_07695.
27. (S)-3-Hydroxybutanoyl-CoA <=> Acetoacetyl-CoA. (S)-3-Hydroxybutanoyl-CoA + NAD+ <=> Acetoacetyl-CoA + NADH + H+ (R01975, EC 1.1.1.35). Catalysed by 3-hydroxyacyl-CoA dehydrogenase / enoyl-CoA hydratase / 3-hydroxybutyryl-CoA epimerase: KBP30_07695.
28. Acetoacetyl-CoA <=> Acetyl-CoA. 2 Acetyl-CoA <=> CoA + Acetoacetyl-CoA (R00238, EC 2.3.1.16, 2.3.1.9). Catalysed by acetyl-CoA C-acetyltransferase: KBP30_07700, KBP30_13975, KBP30_24195, KBP30_36960; acetyl-CoA acyltransferase: KBP30_11020.

Citrate cycle (TCA cycle, Krebs cycle) (module M00009, complete in this genome)
1. Acetyl-CoA + Oxaloacetate <=> Citrate. Citrate + CoA <=> Acetyl-CoA + H2O + Oxaloacetate (R00351, EC 2.3.3.1). Catalysed by citrate synthase: KBP30_11755, KBP30_23035, KBP30_25840.
2. Citrate <=> Isocitrate. Citrate <=> cis-Aconitate + H2O (R01325, EC 4.2.1.3). Catalysed by aconitate hydratase A / 2-methylisocitrate dehydratase: acnA (KBP30_11110). Then: Isocitrate <=> cis-Aconitate + H2O (R01900, EC 4.2.1.3). Catalysed by aconitate hydratase A / 2-methylisocitrate dehydratase: acnA. Alternatively: Citrate <=> Isocitrate (R01324, EC 4.2.1.3). Catalysed by aconitate hydratase A / 2-methylisocitrate dehydratase: acnA.
3. Isocitrate <=> 2-Oxoglutarate. Isocitrate + NADP+ <=> Oxalosuccinate + NADPH + H+ (R01899, EC 1.1.1.42). Catalysed by isocitrate dehydrogenase: KBP30_06960. Then: Oxalosuccinate <=> 2-Oxoglutarate + CO2 (R00268, EC 1.1.1.42). Catalysed by isocitrate dehydrogenase: KBP30_06960. Alternatively: Isocitrate + NADP+ <=> 2-Oxoglutarate + CO2 + NADPH + H+ (R00267, EC 1.1.1.42). Catalysed by isocitrate dehydrogenase: KBP30_06960.
4. 2-Oxoglutarate + Enzyme N6-(lipoyl)lysine => [Dihydrolipoyllysine-residue succinyltransferase] S-succinyldihydrolipoyllysine. 2-Oxoglutarate + Thiamin diphosphate <=> 3-Carboxy-1-hydroxypropyl-ThPP + CO2 (R00621, EC 1.2.4.2). Catalysed by multifunctional 2-oxoglutarate metabolism enzyme: KBP30_14840. Then: 3-Carboxy-1-hydroxypropyl-ThPP + Enzyme N6-(lipoyl)lysine <=> [Dihydrolipoyllysine-residue succinyltransferase] S-succinyldihydrolipoyllysine + Thiamin diphosphate (R03316, EC 1.2.4.2). Catalysed by multifunctional 2-oxoglutarate metabolism enzyme: KBP30_14840. Alternatively: 2-Oxoglutarate + Enzyme N6-(lipoyl)lysine <=> [Dihydrolipoyllysine-residue succinyltransferase] S-succinyldihydrolipoyllysine + CO2 (R01700, EC 1.2.4.2). Catalysed by multifunctional 2-oxoglutarate metabolism enzyme: KBP30_14840.
5. [Dihydrolipoyllysine-residue succinyltransferase] S-succinyldihydrolipoyllysine => Succinyl-CoA + Enzyme N6-(dihydrolipoyl)lysine. Succinyl-CoA + Enzyme N6-(dihydrolipoyl)lysine <=> CoA + [Dihydrolipoyllysine-residue succinyltransferase] S-succinyldihydrolipoyllysine (R02570, EC 2.3.1.61). Catalysed by multifunctional 2-oxoglutarate metabolism enzyme: KBP30_14840.
6. Enzyme N6-(dihydrolipoyl)lysine <=> Enzyme N6-(lipoyl)lysine. Enzyme N6-(dihydrolipoyl)lysine + NAD+ <=> Enzyme N6-(lipoyl)lysine + NADH + H+ (R07618, EC 1.8.1.4). Catalysed by dihydrolipoyl dehydrogenase: lpdA (KBP30_10710), lpdA (KBP30_28825).
Alternative to steps 4-5: 2-Oxoglutarate <=> Succinyl-CoA. 2 Reduced ferredoxin + Succinyl-CoA + CO2 + 2 H+ <=> 2 Oxidized ferredoxin + 2-Oxoglutarate + CoA (R01197, EC 1.2.7.11, 1.2.7.3). Catalysed by 2-oxoglutarate/2-oxoacid ferredoxin oxidoreductase subunit alpha: KBP30_17805; 2-oxoglutarate/2-oxoacid ferredoxin oxidoreductase subunit beta: KBP30_17810.
7. Succinyl-CoA <=> Succinate. ATP + Succinate + CoA <=> ADP + Orthophosphate + Succinyl-CoA (R00405, EC 6.2.1.5). Catalysed by succinyl-CoA synthetase alpha subunit: sucD (KBP30_16990); succinyl-CoA synthetase beta subunit: sucC (KBP30_16995).
8. Succinate <=> Fumarate. Quinone + Succinate <=> Hydroquinone + Fumarate (R02164, EC 1.3.5.1). Catalysed by succinate dehydrogenase flavoprotein subunit: KBP30_06335, KBP30_15745, sdhA (KBP30_16740); succinate dehydrogenase iron-sulfur subunit: KBP30_06330, KBP30_15750, KBP30_16745; succinate dehydrogenase cytochrome b subunit: KBP30_06340, sdhC (KBP30_16730); succinate dehydrogenase membrane anchor subunit: KBP30_16735.
9. Fumarate <=> (S)-Malate. (S)-Malate <=> Fumarate + H2O (R01082, EC 4.2.1.2). Catalysed by fumarate hydratase, class I: KBP30_15915; fumarate hydratase, class II: KBP30_15925.
10. (S)-Malate <=> Oxaloacetate. (S)-Malate + NAD+ <=> Oxaloacetate + NADH + H+ (R00342, EC 1.1.1.37). Catalysed by malate dehydrogenase: KBP30_16920.

Glycolysis (Embden-Meyerhof pathway), glucose => pyruvate (module M00001, complete in this genome)
1. alpha-D-Glucose <=> alpha-D-Glucose 6-phosphate. ATP + alpha-D-Glucose <=> ADP + alpha-D-Glucose 6-phosphate (R01786, EC 2.7.1.2). Catalysed by glucokinase: KBP30_09760, KBP30_22590, KBP30_29080, KBP30_35030. Alternatively: Polyphosphate + alpha-D-Glucose <=> Polyphosphate + alpha-D-Glucose 6-phosphate (R02189, EC 2.7.1.63). Catalysed by polyphosphate glucokinase: KBP30_15865.
2. alpha-D-Glucose 6-phosphate <=> D-Fructose 6-phosphate (R13199, EC 5.3.1.9). Catalysed by glucose-6-phosphate isomerase: pgi (KBP30_07965), pgi (KBP30_30135).
3. D-Fructose 6-phosphate <=> D-Fructose 1,6-bisphosphate. ATP + D-Fructose 6-phosphate <=> ADP + D-Fructose 1,6-bisphosphate (R00756, EC 2.7.1.11). Catalysed by ATP-dependent phosphofructokinase / diphosphate-dependent phosphofructokinase: KBP30_13860, KBP30_29115, KBP30_34330.
4. D-Fructose 1,6-bisphosphate <=> Glycerone phosphate + D-Glyceraldehyde 3-phosphate (R01068, EC 4.1.2.13). Catalysed by fructose-bisphosphate aldolase, class II: fbaA (KBP30_22145), KBP30_35200.
5. Glycerone phosphate <=> D-Glyceraldehyde 3-phosphate. D-Glyceraldehyde 3-phosphate <=> Glycerone phosphate (R01015, EC 5.3.1.1). Catalysed by triosephosphate isomerase (TIM): tpiA (KBP30_30115).
6. D-Glyceraldehyde 3-phosphate <=> 3-Phospho-D-glyceroyl phosphate. D-Glyceraldehyde 3-phosphate + Orthophosphate + NAD+ <=> 3-Phospho-D-glyceroyl phosphate + NADH + H+ (R01061, EC 1.2.1.12). Catalysed by glyceraldehyde 3-phosphate dehydrogenase (phosphorylating): gap (KBP30_03140), KBP30_04420, gap (KBP30_30105).
7. 3-Phospho-D-glyceroyl phosphate <=> 3-Phospho-D-glycerate. ATP + 3-Phospho-D-glycerate <=> ADP + 3-Phospho-D-glyceroyl phosphate (R01512, EC 2.7.2.3). Catalysed by phosphoglycerate kinase: KBP30_30110.
8. 3-Phospho-D-glycerate <=> 2-Phospho-D-glycerate. 2-Phospho-D-glycerate <=> 3-Phospho-D-glycerate (R01518, EC 5.4.2.11). Catalysed by 2,3-bisphosphoglycerate-dependent phosphoglycerate mutase: KBP30_22385.
9. 2-Phospho-D-glycerate <=> Phosphoenolpyruvate. 2-Phospho-D-glycerate <=> Phosphoenolpyruvate + H2O (R00658, EC 4.2.1.11). Catalysed by enolase 1/2/3: eno (KBP30_24120).
10. Phosphoenolpyruvate <=> Pyruvate. ATP + Pyruvate <=> ADP + Phosphoenolpyruvate (R00200, EC 2.7.1.40). Catalysed by pyruvate kinase: pyk (KBP30_13875), pyk (KBP30_29735).

Lysine biosynthesis, succinyl-DAP pathway, aspartate => lysine (module M00016, complete in this genome)
1. L-Aspartate <=> 4-Phospho-L-aspartate. ATP + L-Aspartate <=> ADP + 4-Phospho-L-aspartate (R00480, EC 2.7.2.4). Catalysed by aspartate kinase: KBP30_22280.
2. 4-Phospho-L-aspartate <=> L-Aspartate 4-semialdehyde. L-Aspartate 4-semialdehyde + Orthophosphate + NADP+ <=> 4-Phospho-L-aspartate + NADPH + H+ (R02291, EC 1.2.1.11). Catalysed by aspartate-semialdehyde dehydrogenase: KBP30_26315.
3. L-Aspartate 4-semialdehyde <=> (2S,4S)-4-Hydroxy-2,3,4,5-tetrahydrodipicolinate. L-Aspartate 4-semialdehyde + Pyruvate <=> (2S,4S)-4-Hydroxy-2,3,4,5-tetrahydrodipicolinate + H2O (R10147, EC 4.3.3.7). Catalysed by 4-hydroxy-tetrahydrodipicolinate synthase: dapA (KBP30_12270), KBP30_33660.
4. (2S,4S)-4-Hydroxy-2,3,4,5-tetrahydrodipicolinate <=> 2,3,4,5-Tetrahydrodipicolinate. 2,3,4,5-Tetrahydrodipicolinate + NAD+ + H2O <=> (2S,4S)-4-Hydroxy-2,3,4,5-tetrahydrodipicolinate + NADH + H+ (R04198, EC 1.17.1.8). Catalysed by 4-hydroxy-tetrahydrodipicolinate reductase: dapB (KBP30_12295). Alternatively: 2,3,4,5-Tetrahydrodipicolinate + NADP+ + H2O <=> (2S,4S)-4-Hydroxy-2,3,4,5-tetrahydrodipicolinate + NADPH + H+ (R04199, EC 1.17.1.8). Catalysed by 4-hydroxy-tetrahydrodipicolinate reductase: dapB.
5. 2,3,4,5-Tetrahydrodipicolinate <=> N-Succinyl-2-L-amino-6-oxoheptanedioate. Succinyl-CoA + 2,3,4,5-Tetrahydrodipicolinate + H2O <=> CoA + N-Succinyl-2-L-amino-6-oxoheptanedioate (R04365, EC 2.3.1.117). Catalysed by 2,3,4,5-tetrahydropyridine-2,6-dicarboxylate N-succinyltransferase: dapD (KBP30_30295).
6. N-Succinyl-2-L-amino-6-oxoheptanedioate <=> N-Succinyl-LL-2,6-diaminoheptanedioate. N-Succinyl-LL-2,6-diaminoheptanedioate + 2-Oxoglutarate <=> N-Succinyl-2-L-amino-6-oxoheptanedioate + L-Glutamate (R04475, EC 2.6.1.17). Catalysed by acetylornithine/N-succinyldiaminopimelate aminotransferase: KBP30_32315.
7. N-Succinyl-LL-2,6-diaminoheptanedioate <=> LL-2,6-Diaminoheptanedioate. N-Succinyl-LL-2,6-diaminoheptanedioate + H2O <=> Succinate + LL-2,6-Diaminoheptanedioate (R02734, EC 3.5.1.18). Catalysed by succinyl-diaminopimelate desuccinylase: dapE (KBP30_15565), dapE (KBP30_24920).
8. LL-2,6-Diaminoheptanedioate <=> meso-2,6-Diaminoheptanedioate (R02735, EC 5.1.1.7). Catalysed by diaminopimelate epimerase: dapF (KBP30_11965).
9. meso-2,6-Diaminoheptanedioate <=> L-Lysine. meso-2,6-Diaminoheptanedioate <=> L-Lysine + CO2 (R00451, EC 4.1.1.20). Catalysed by diaminopimelate decarboxylase: KBP30_35660.

Valine/isoleucine biosynthesis, pyruvate => valine / 2-oxobutanoate => isoleucine (module M00019, complete in this genome)
1. Pyruvate <=> (S)-2-Acetolactate. (S)-2-Acetolactate + CO2 <=> 2 Pyruvate (R00226, EC 2.2.1.6). Catalysed by acetolactate synthase I/II/III large subunit: KBP30_13390, KBP30_25660; acetolactate synthase I/III small subunit: ilvN (KBP30_13385).
2. (S)-2-Acetolactate <=> 3-Hydroxy-3-methyl-2-oxobutanoic acid (R05071, EC 1.1.1.86). Catalysed by ketol-acid reductoisomerase: ilvC (KBP30_13380).
3. 3-Hydroxy-3-methyl-2-oxobutanoic acid => (R)-2,3-Dihydroxy-3-methylbutanoate. (R)-2,3-Dihydroxy-3-methylbutanoate + NADP+ <=> 3-Hydroxy-3-methyl-2-oxobutanoic acid + NADPH + H+ (R04440, EC 1.1.1.86). Catalysed by ketol-acid reductoisomerase: ilvC.
Alternative to steps 2-3: (S)-2-Acetolactate => (R)-2,3-Dihydroxy-3-methylbutanoate. (R)-2,3-Dihydroxy-3-methylbutanoate + NADP+ <=> (S)-2-Acetolactate + NADPH + H+ (R04439, EC 1.1.1.86). Catalysed by ketol-acid reductoisomerase: ilvC.
4. (R)-2,3-Dihydroxy-3-methylbutanoate <=> 3-Methyl-2-oxobutanoic acid. (R)-2,3-Dihydroxy-3-methylbutanoate <=> 3-Methyl-2-oxobutanoic acid + H2O (R04441, EC 4.2.1.9). Catalysed by dihydroxy-acid dehydratase: ilvD (KBP30_18610).
5. 3-Methyl-2-oxobutanoic acid <=> L-Valine. Reaction R01214.
6. New starting compound: 2-Oxobutanoate <=> (S)-2-Aceto-2-hydroxybutanoate. Pyruvate + 2-Oxobutanoate <=> (S)-2-Aceto-2-hydroxybutanoate + CO2 (R08648, EC 2.2.1.6). Catalysed by acetolactate synthase I/II/III large subunit: KBP30_13390, KBP30_25660; acetolactate synthase I/III small subunit: ilvN.
7. (S)-2-Aceto-2-hydroxybutanoate <=> (R)-3-Hydroxy-3-methyl-2-oxopentanoate (R05069, EC 1.1.1.86). Catalysed by ketol-acid reductoisomerase: ilvC.
8. (R)-3-Hydroxy-3-methyl-2-oxopentanoate => (R)-2,3-Dihydroxy-3-methylpentanoate. (R)-2,3-Dihydroxy-3-methylpentanoate + NADP+ <=> (R)-3-Hydroxy-3-methyl-2-oxopentanoate + NADPH + H+ (R05068, EC 1.1.1.86). Catalysed by ketol-acid reductoisomerase: ilvC.
9. (R)-2,3-Dihydroxy-3-methylpentanoate <=> (S)-3-Methyl-2-oxopentanoic acid. (R)-2,3-Dihydroxy-3-methylpentanoate <=> (S)-3-Methyl-2-oxopentanoic acid + H2O (R05070, EC 4.2.1.9). Catalysed by dihydroxy-acid dehydratase: ilvD.
10. (S)-3-Methyl-2-oxopentanoic acid <=> L-Isoleucine. Reaction R02199.

De novo purine biosynthesis, PRPP + glutamine => IMP (module M00048, complete in this genome)
1. 5-Phospho-alpha-D-ribose 1-diphosphate + L-Glutamine <=> 5-Phosphoribosylamine. 5-Phosphoribosylamine + Diphosphate + L-Glutamate <=> L-Glutamine + 5-Phospho-alpha-D-ribose 1-diphosphate + H2O (R01072, EC 2.4.2.14). Catalysed by amidophosphoribosyltransferase: purF (KBP30_19985).
2. 5-Phosphoribosylamine <=> 5'-Phosphoribosylglycinamide. ATP + 5-Phosphoribosylamine + Glycine <=> ADP + Orthophosphate + 5'-Phosphoribosylglycinamide (R04144, EC 6.3.4.13). Catalysed by phosphoribosylamine---glycine ligase: purD (KBP30_20070).
3. 5'-Phosphoribosylglycinamide <=> 5'-Phosphoribosyl-N-formylglycinamide. 10-Formyltetrahydrofolate + 5'-Phosphoribosylglycinamide <=> Tetrahydrofolate + 5'-Phosphoribosyl-N-formylglycinamide (R04325, EC 2.1.2.2). Catalysed by phosphoribosylglycinamide formyltransferase 1: purN (KBP30_16970).
4. 5'-Phosphoribosyl-N-formylglycinamide <=> 2-(Formamido)-N1-(5'-phosphoribosyl)acetamidine. ATP + 5'-Phosphoribosyl-N-formylglycinamide + L-Glutamine + H2O <=> ADP + Orthophosphate + 2-(Formamido)-N1-(5'-phosphoribosyl)acetamidine + L-Glutamate (R04463, EC 6.3.5.3). Catalysed by phosphoribosylformylglycinamidine synthase subunit PurS: purS (KBP30_20010); phosphoribosylformylglycinamidine synthase subunit PurQ / glutaminase: purQ (KBP30_20005); phosphoribosylformylglycinamidine synthase subunit PurL: purL (KBP30_20000).
5. 2-(Formamido)-N1-(5'-phosphoribosyl)acetamidine <=> Aminoimidazole ribotide. ATP + 2-(Formamido)-N1-(5'-phosphoribosyl)acetamidine <=> ADP + Orthophosphate + Aminoimidazole ribotide (R04208, EC 6.3.3.1). Catalysed by phosphoribosylformylglycinamidine cyclo-ligase: purM (KBP30_19980).
6. Aminoimidazole ribotide <=> 5-Carboxyamino-1-(5-phospho-D-ribosyl)imidazole. ATP + Aminoimidazole ribotide + HCO3- <=> ADP + Orthophosphate + 5-Carboxyamino-1-(5-phospho-D-ribosyl)imidazole (R07404, EC 6.3.4.18). Catalysed by 5-(carboxyamino)imidazole ribonucleotide synthase: KBP30_24340.
7. 5-Carboxyamino-1-(5-phospho-D-ribosyl)imidazole <=> 1-(5-Phospho-D-ribosyl)-5-amino-4-imidazolecarboxylate. Reaction R07405.
8. 1-(5-Phospho-D-ribosyl)-5-amino-4-imidazolecarboxylate <=> 1-(5'-Phosphoribosyl)-5-amino-4-(N-succinocarboxamide)-imidazole. Reaction R04591.
9. 1-(5'-Phosphoribosyl)-5-amino-4-(N-succinocarboxamide)-imidazole <=> 1-(5'-Phosphoribosyl)-5-amino-4-imidazolecarboxamide. 1-(5'-Phosphoribosyl)-5-amino-4-(N-succinocarboxamide)-imidazole <=> Fumarate + 1-(5'-Phosphoribosyl)-5-amino-4-imidazolecarboxamide (R04559, EC 4.3.2.2). Catalysed by adenylosuccinate lyase: purB (KBP30_34135).
10. 1-(5'-Phosphoribosyl)-5-amino-4-imidazolecarboxamide <=> 1-(5'-Phosphoribosyl)-5-formamido-4-imidazolecarboxamide. 10-Formyltetrahydrofolate + 1-(5'-Phosphoribosyl)-5-amino-4-imidazolecarboxamide <=> Tetrahydrofolate + 1-(5'-Phosphoribosyl)-5-formamido-4-imidazolecarboxamide (R04560, EC 2.1.2.3). Catalysed by phosphoribosylaminoimidazolecarboxamide formyltransferase / IMP cyclohydrolase: purH (KBP30_16965).
11. 1-(5'-Phosphoribosyl)-5-formamido-4-imidazolecarboxamide <=> IMP. IMP + H2O <=> 1-(5'-Phosphoribosyl)-5-formamido-4-imidazolecarboxamide (R01127, EC 3.5.4.10). Catalysed by phosphoribosylaminoimidazolecarboxamide formyltransferase / IMP cyclohydrolase: purH.

Gluconeogenesis, oxaloacetate => fructose-6P (module M00003, complete in this genome)
1. Oxaloacetate <=> Phosphoenolpyruvate. GTP + Oxaloacetate <=> GDP + Phosphoenolpyruvate + CO2 (R00431, EC 4.1.1.32). Catalysed by phosphoenolpyruvate carboxykinase (GTP): KBP30_16200. Alternatively: ITP + Oxaloacetate <=> IDP + Phosphoenolpyruvate + CO2 (R00726, EC 4.1.1.32). Catalysed by phosphoenolpyruvate carboxykinase (GTP): KBP30_16200.
2. Phosphoenolpyruvate <=> 2-Phospho-D-glycerate. Reaction R00658 (eno), as in step 9 of module M00001.
3. 2-Phospho-D-glycerate <=> 3-Phospho-D-glycerate. Reaction R01518 (KBP30_22385), as in step 8 of module M00001.
4. 3-Phospho-D-glycerate <=> 3-Phospho-D-glyceroyl phosphate. Reaction R01512 (KBP30_30110), as in step 7 of module M00001.
5. 3-Phospho-D-glyceroyl phosphate <=> D-Glyceraldehyde 3-phosphate. Reaction R01061 (gap, KBP30_04420), as in step 6 of module M00001.
6. D-Glyceraldehyde 3-phosphate <=> Glycerone phosphate. Reaction R01015 (tpiA), as in step 5 of module M00001.
7. Glycerone phosphate + D-Glyceraldehyde 3-phosphate <=> D-Fructose 1,6-bisphosphate. Reaction R01068 (fbaA, KBP30_35200), as in step 4 of module M00001.
8. D-Fructose 1,6-bisphosphate <=> D-Fructose 6-phosphate. D-Fructose 1,6-bisphosphate + H2O <=> D-Fructose 6-phosphate + Orthophosphate (R00762, EC 3.1.3.11). Catalysed by fructose-1,6-bisphosphatase II: glpX (KBP30_15900).

Histidine biosynthesis, PRPP => histidine (module M00026, complete in this genome)
1. 5-Phospho-alpha-D-ribose 1-diphosphate <=> 1-(5-Phospho-D-ribosyl)-ATP. 1-(5-Phospho-D-ribosyl)-ATP + Diphosphate <=> ATP + 5-Phospho-alpha-D-ribose 1-diphosphate (R01071, EC 2.4.2.17). Catalysed by ATP phosphoribosyltransferase: hisG (KBP30_33085).
2. 1-(5-Phospho-D-ribosyl)-ATP <=> Phosphoribosyl-AMP. 1-(5-Phospho-D-ribosyl)-ATP + H2O <=> Phosphoribosyl-AMP + Diphosphate (R04035, EC 3.6.1.31). Catalysed by phosphoribosyl-ATP pyrophosphohydrolase: KBP30_33080.
3. Phosphoribosyl-AMP <=> 5-(5-Phospho-D-ribosylaminoformimino)-1-(5-phosphoribosyl)-imidazole-4-carboxamide. Phosphoribosyl-AMP + H2O <=> 5-(5-Phospho-D-ribosylaminoformimino)-1-(5-phosphoribosyl)-imidazole-4-carboxamide (R04037, EC 3.5.4.19). Catalysed by phosphoribosyl-AMP cyclohydrolase: hisI (KBP30_29525).
4. 5-(5-Phospho-D-ribosylaminoformimino)-1-(5-phosphoribosyl)-imidazole-4-carboxamide <=> N-(5'-Phospho-D-1'-ribulosylformimino)-5-amino-1-(5''-phospho-D-ribosyl)-4-imidazolecarboxamide. Reaction R04640.
5. N-(5'-Phospho-D-1'-ribulosylformimino)-5-amino-1-(5''-phospho-D-ribosyl)-4-imidazolecarboxamide <=> D-erythro-1-(Imidazol-4-yl)glycerol 3-phosphate. N-(5'-Phospho-D-1'-ribulosylformimino)-5-amino-1-(5''-phospho-D-ribosyl)-4-imidazolecarboxamide + L-Glutamine <=> D-erythro-1-(Imidazol-4-yl)glycerol 3-phosphate + 1-(5'-Phosphoribosyl)-5-amino-4-imidazolecarboxamide + L-Glutamate (R04558, EC 4.3.2.10). Catalysed by imidazole glycerol-phosphate synthase subunit HisF: hisF (KBP30_29500); imidazole glycerol-phosphate synthase subunit HisH: hisH (KBP30_29485).
6. D-erythro-1-(Imidazol-4-yl)glycerol 3-phosphate <=> 3-(Imidazol-4-yl)-2-oxopropyl phosphate. Reaction R03457.
7. 3-(Imidazol-4-yl)-2-oxopropyl phosphate <=> L-Histidinol phosphate. L-Histidinol phosphate + 2-Oxoglutarate <=> 3-(Imidazol-4-yl)-2-oxopropyl phosphate + L-Glutamate (R03243, EC 2.6.1.9). Catalysed by histidinol-phosphate aminotransferase: KBP30_03725, hisC (KBP30_20580), KBP30_29470, cobC (KBP30_30805).
8. L-Histidinol phosphate <=> L-Histidinol. Reaction R03013.
9. L-Histidinol <=> L-Histidinal. L-Histidinol + NAD+ <=> L-Histidinal + NADH + H+ (R03012, EC 1.1.1.23). Catalysed by histidinol dehydrogenase: hisD (KBP30_29465).
10. L-Histidinal <=> L-Histidine. L-Histidinal + H2O + NAD+ <=> L-Histidine + NADH + H+ (R01163, EC 1.1.1.23). Catalysed by histidinol dehydrogenase: hisD.

UDP-MurNAc biosynthesis, Fru-6P => UDP-MurNAc (module M00995, complete in this genome)
1. D-Fructose 6-phosphate <=> D-Glucosamine 6-phosphate. L-Glutamine + D-Fructose 6-phosphate <=> L-Glutamate + D-Glucosamine 6-phosphate (R00768, EC 2.6.1.16). Catalysed by glutamine---fructose-6-phosphate transaminase (isomerizing): glmS (KBP30_17305), glmS (KBP30_25535).
2. D-Glucosamine 6-phosphate <=> alpha-D-Glucosamine 1-phosphate. alpha-D-Glucosamine 1-phosphate <=> D-Glucosamine 6-phosphate (R02060, EC 5.4.2.10). Catalysed by phosphoglucosamine mutase: glmM (KBP30_17320).
3. alpha-D-Glucosamine 1-phosphate <=> N-Acetyl-alpha-D-glucosamine 1-phosphate. Acetyl-CoA + alpha-D-Glucosamine 1-phosphate <=> CoA + N-Acetyl-alpha-D-glucosamine 1-phosphate (R05332, EC 2.3.1.157). Catalysed by bifunctional UDP-N-acetylglucosamine pyrophosphorylase / glucosamine-1-phosphate N-acetyltransferase: glmU (KBP30_23970).
4. N-Acetyl-alpha-D-glucosamine 1-phosphate <=> UDP-N-acetyl-alpha-D-glucosamine. UTP + N-Acetyl-alpha-D-glucosamine 1-phosphate <=> Diphosphate + UDP-N-acetyl-alpha-D-glucosamine (R00416, EC 2.7.7.23). Catalysed by bifunctional UDP-N-acetylglucosamine pyrophosphorylase / glucosamine-1-phosphate N-acetyltransferase: glmU.
5. UDP-N-acetyl-alpha-D-glucosamine <=> UDP-N-acetyl-3-(1-carboxyvinyl)-D-glucosamine. Phosphoenolpyruvate + UDP-N-acetyl-alpha-D-glucosamine <=> UDP-N-acetyl-3-(1-carboxyvinyl)-D-glucosamine + Orthophosphate (R00660, EC 2.5.1.7). Catalysed by UDP-N-acetylglucosamine 1-carboxyvinyltransferase: KBP30_11120, murA (KBP30_24855).
6. UDP-N-acetyl-3-(1-carboxyvinyl)-D-glucosamine <=> UDP-N-acetylmuramate. UDP-N-acetylmuramate + NAD+ <=> UDP-N-acetyl-3-(1-carboxyvinyl)-D-glucosamine + NADH + H+ (R03191, EC 1.3.1.98). Catalysed by UDP-N-acetylmuramate dehydrogenase: KBP30_17635. Alternatively: UDP-N-acetylmuramate + NADP+ <=> UDP-N-acetyl-3-(1-carboxyvinyl)-D-glucosamine + NADPH + H+ (R03192, EC 1.3.1.98). Catalysed by UDP-N-acetylmuramate dehydrogenase: KBP30_17635.

C5 isoprenoid biosynthesis, non-mevalonate pathway (module M00096, complete in this genome)
1. D-Glyceraldehyde 3-phosphate + Pyruvate <=> 1-Deoxy-D-xylulose 5-phosphate. Pyruvate + D-Glyceraldehyde 3-phosphate <=> 1-Deoxy-D-xylulose 5-phosphate + CO2 (R05636, EC 2.2.1.7). Catalysed by 1-deoxy-D-xylulose-5-phosphate synthase: dxs (KBP30_07530), dxs (KBP30_11050).
2. 1-Deoxy-D-xylulose 5-phosphate <=> 2-C-Methyl-D-erythritol 4-phosphate. 2-C-Methyl-D-erythritol 4-phosphate + NADP+ <=> 1-Deoxy-D-xylulose 5-phosphate + NADPH + H+ (R05688, EC 1.1.1.267). Catalysed by 1-deoxy-D-xylulose-5-phosphate reductoisomerase: dxr (KBP30_12500).
3. 2-C-Methyl-D-erythritol 4-phosphate <=> 4-(Cytidine 5'-diphospho)-2-C-methyl-D-erythritol. Reaction R05633.
4. 4-(Cytidine 5'-diphospho)-2-C-methyl-D-erythritol <=> 2-Phospho-4-(cytidine 5'-diphospho)-2-C-methyl-D-erythritol. Reaction R05634.
5. 2-Phospho-4-(cytidine 5'-diphospho)-2-C-methyl-D-erythritol <=> 2-C-Methyl-D-erythritol 2,4-cyclodiphosphate. 2-Phospho-4-(cytidine 5'-diphospho)-2-C-methyl-D-erythritol <=> 2-C-Methyl-D-erythritol 2,4-cyclodiphosphate + CMP (R05637, EC 4.6.1.12). Catalysed by 2-C-methyl-D-erythritol 2,4-cyclodiphosphate synthase: ispF (KBP30_22450).
6. 2-C-Methyl-D-erythritol 2,4-cyclodiphosphate <=> 1-Hydroxy-2-methyl-2-butenyl 4-diphosphate. 2-C-Methyl-D-erythritol 2,4-cyclodiphosphate + 2 Reduced ferredoxin <=> 1-Hydroxy-2-methyl-2-butenyl 4-diphosphate + H2O + 2 Oxidized ferredoxin (R08689, EC 1.17.7.1). Catalysed by (E)-4-hydroxy-3-methylbut-2-enyl-diphosphate synthase: ispG (KBP30_07535), ispG (KBP30_12490). Alternatively: 1-Hydroxy-2-methyl-2-butenyl 4-diphosphate + H2O + Oxidized flavodoxin <=> 2-C-Methyl-D-erythritol 2,4-cyclodiphosphate + Reduced flavodoxin (R10859, EC 1.17.7.3). Catalysed by (E)-4-hydroxy-3-methylbut-2-enyl-diphosphate synthase: ispG.
7. 1-Hydroxy-2-methyl-2-butenyl 4-diphosphate <=> Isopentenyl diphosphate. Reaction R05884.
8. Isopentenyl diphosphate <=> Dimethylallyl diphosphate (R01123, EC 5.3.3.2). Catalysed by isopentenyl-diphosphate Delta-isomerase: idi (KBP30_07620).

Ornithine-ammonia cycle (module M00978, complete in this genome)
1. Ammonia <=> L-Glutamine. ATP + L-Glutamate + Ammonia <=> ADP + Orthophosphate + L-Glutamine (R00253, EC 6.3.1.2). Catalysed by glutamine synthetase: KBP30_07340, glnA (KBP30_28505), KBP30_28640, glnA (KBP30_28690), KBP30_32125.
2. L-Glutamine <=> Carbamoyl phosphate. 2 ATP + L-Glutamine + HCO3- + H2O <=> 2 ADP + Orthophosphate + L-Glutamate + Carbamoyl phosphate (R00575, EC 6.3.5.5). Catalysed by carbamoyl-phosphate synthase large subunit: carB (KBP30_09600), carB (KBP30_32915); carbamoyl-phosphate synthase small subunit: carA (KBP30_09595), carA (KBP30_32910).
3. Carbamoyl phosphate <=> L-Citrulline. Carbamoyl phosphate + L-Ornithine <=> Orthophosphate + L-Citrulline (R01398, EC 2.1.3.3). Catalysed by ornithine carbamoyltransferase: argF (KBP30_11250).
4. L-Citrulline <=> N-(L-Arginino)succinate. ATP + L-Citrulline + L-Aspartate <=> AMP + Diphosphate + N-(L-Arginino)succinate (R01954, EC 6.3.4.5). Catalysed by argininosuccinate synthase: KBP30_32400.
5. N-(L-Arginino)succinate <=> L-Arginine. N-(L-Arginino)succinate <=> Fumarate + L-Arginine (R01086, EC 4.3.2.1). Catalysed by argininosuccinate lyase: argH (KBP30_28220), argH (KBP30_32405).
6. L-Arginine <=> CO2 + Ammonia. L-Arginine + 2 H2O <=> L-Ornithine + CO2 + 2 Ammonia (R13308, EC 3.5.3.27). Catalysed by arginine dihydrolase: KBP30_34310.

Ornithine biosynthesis, glutamate => ornithine (module M00028, complete in this genome)
1. L-Glutamate <=> N-Acetyl-L-glutamate. Acetyl-CoA + L-Glutamate <=> CoA + N-Acetyl-L-glutamate (R00259, EC 2.3.1.1). Catalysed by N-acetylglutamate synthase: KBP30_15590.
2. N-Acetyl-L-glutamate <=> N-Acetyl-L-glutamate 5-phosphate. ATP + N-Acetyl-L-glutamate <=> ADP + N-Acetyl-L-glutamate 5-phosphate (R02649, EC 2.7.2.8). Catalysed by acetylglutamate kinase: argB (KBP30_32310).
